One subsystem of SRR9206146.asm1 (Gibbons-Lab/2021_microbiome_course_data), a genome-scale metabolic model of an organism or community that the file does not name: 34 reactions and 17 genes.
The model file names no subsystems; reactions are grouped by the subsystem or pathway that their identifiers have in BiGG, VMH, KEGG or MetaCyc, so a group may be only a fragment of its pathway.

1. D-alanine-D-alanine dipeptidase, EC 3.4.13.22
   D-Alanyl-D-alanine + H2O -> 2 D-Alanine  (cytosol)
   Genes: k141_460_7

2. L-alanyl-gamma-glutamate epimerase, EC 5.1.1.20
   L-alanine-D-glutamate <-> L-alanine-L-glutamate  (cytosol)

3. L-alanyl-gamma-L-glutamate peptidase, EC 3.4.13.18
   L-alanine-L-glutamate + H2O -> L-Alanine + L-Glutamate  (cytosol)
   Genes: k141_517_36 or k141_69_12

4. Murein D,D-endopeptidase (murein5px4p) (periplasm)
   H2O + Two disacharide linked murein units, pentapeptide crosslinked tetrapeptide (A2pm->D-ala) (middle of chain) -> Two linked disacharide pentapeptide and tetrapeptide murein units (uncrosslinked, middle of chain)  (periplasm)
   Genes: k141_389_128 or k141_452_28 or k141_517_56

5. Murein D,D-endopeptidase (murein4px4px4p) (periplasm)
   H2O + Three disacharide linked murein units (tetrapeptide crosslinked tetrapeptide (A2pm->D-ala) & tetrapeptide corsslinked tetrapeptide (A2pm->D-ala)) (middle of chain) -> Three disacharide linked murein units (tetrapeptide crosslinked tetrapeptide (A2pm->D-ala), one uncrosslinked tetrapaptide) (middle of chain)  (periplasm)
   Genes: k141_389_128 or k141_452_28 or k141_517_56

6. Murein lytic transglycosylase (murein4px4p4p) (periplasm)
   Three disacharide linked murein units (tetrapeptide crosslinked tetrapeptide (A2pm->D-ala), one uncrosslinked tetrapaptide) (middle of chain) -> N-Acetyl-D-glucosamine(anhydrous)N-Acetylmuramyl-tetrapeptide + Two disacharide linked murein units, tetrapeptide corsslinked tetrapeptide (A2pm->D-ala) (middle of chain)  (periplasm)
   Genes: k141_206_2 or k141_517_53 or k141_74_41

7. N-Acetyl-D-glucosamine(anhydrous)N-Acetylmuramyl-tetrapeptide amidase (periplasm)
   N-Acetyl-D-glucosamine(anhydrous)N-Acetylmuramyl-tetrapeptide + H2O -> L-alanine-D-glutamate-meso-2,6-diaminoheptanedioate-D-alanine + N-Acetyl-D-glucosamine(anhydrous)N-Acetylmuramic acid  (periplasm)
   Genes: k141_409_2

8. Tetrapeptide L,D-carboxypeptidase (periplasm)
   L-alanine-D-glutamate-meso-2,6-diaminoheptanedioate-D-alanine + H2O -> L-alanine-D-glutamate-meso-2,6-diaminoheptanedioate + D-Alanine  (periplasm)
   Genes: k141_389_128

9. GlcNAc-anhMurNAc transport in via proton symport (periplasm)
   N-Acetyl-D-glucosamine(anhydrous)N-Acetylmuramic acid [periplasm] + H+ [periplasm] -> N-Acetyl-D-glucosamine(anhydrous)N-Acetylmuramic acid [cytosol] + H+ [cytosol]
   Genes: k141_38_49

10. N-Acetyl-D-glucosamine(anhydrous)N-Acetylmuramyl beta -1,4-N-acetylglucosaminidase
   N-Acetyl-D-glucosamine(anhydrous)N-Acetylmuramic acid + H2O -> N-Acetyl-D-glucosamine + 1,6-anhydrous-N-Acetylmuramate  (cytosol)
   Genes: k141_362_25 or k141_51_74

11. N-acetylglucosamine kinase, EC 2.7.1.59
   N-Acetyl-D-glucosamine + ATP -> N-Acetyl-D-glucosamine 6-phosphate + ADP + H+  (cytosol)

12. 1,6-anhydrous-N-Acetylmuramate kinase
   1,6-anhydrous-N-Acetylmuramate + ATP + H2O -> N-acetylmuramate 6-phosphate + ADP + H+  (cytosol)

13. N-Acetyl-D-glucosamine(anhydrous)N-Acetylmuramyl-tetrapeptide L,D-carboxypeptidase (periplasmic)
   N-Acetyl-D-glucosamine(anhydrous)N-Acetylmuramyl-tetrapeptide + H2O -> D-Alanine + N-Acetyl-D-glucosamine(anhydrous)N-Acetylmuramyl-tripeptide  (periplasm)
   Genes: k141_389_128

14. N-Acetyl-D-glucosamine(anhydrous)N-Acetylmuramyl-tripeptide amidase (periplasm)
   N-Acetyl-D-glucosamine(anhydrous)N-Acetylmuramyl-tripeptide + H2O -> L-alanine-D-glutamate-meso-2,6-diaminoheptanedioate + N-Acetyl-D-glucosamine(anhydrous)N-Acetylmuramic acid  (periplasm)
   Genes: k141_409_2

15. GlcNAc-anhMurNAc tripeptide transport in via proton symport (periplasm)
   N-Acetyl-D-glucosamine(anhydrous)N-Acetylmuramyl-tripeptide [periplasm] + H+ [periplasm] -> N-Acetyl-D-glucosamine(anhydrous)N-Acetylmuramyl-tripeptide [cytosol] + H+ [cytosol]
   Genes: k141_38_49

16. N-Acetyl-D-glucosamine(anhydrous)N-Acetylmuramyl-tripeptide amidase
   N-Acetyl-D-glucosamine(anhydrous)N-Acetylmuramyl-tripeptide + H2O -> L-alanine-D-glutamate-meso-2,6-diaminoheptanedioate + N-Acetyl-D-glucosamine(anhydrous)N-Acetylmuramic acid  (cytosol)
   Genes: k141_409_2

17. UDP-N-acetylmuramate:L-alanyl-gamma-D-glutamyl-meso-diaminopimelate ligase
   L-alanine-D-glutamate-meso-2,6-diaminoheptanedioate + ATP + UDP-N-acetylmuramate -> ADP + H+ + Phosphate + UDP-N-acetylmuramoyl-L-alanyl-D-gamma-glutamyl-meso-2,6-diaminopimelate  (cytosol)
   Genes: k141_305_29

18. N-Acetyl-D-glucosamine(anhydrous)N-Acetylmuramyl-tripeptide beta -1,4-N-acetylglucosaminidase
   N-Acetyl-D-glucosamine(anhydrous)N-Acetylmuramyl-tripeptide + H2O -> N-Acetyl-D-glucosamine + 1,6-anhydrous-N-Acetylmuramyl-tripeptide  (cytosol)
   Genes: k141_362_25 or k141_51_74

19. Anhydrous-N-Acetylmuramyl-tripeptide amidase
   1,6-anhydrous-N-Acetylmuramyl-tripeptide + H2O -> L-alanine-D-glutamate-meso-2,6-diaminoheptanedioate + 1,6-anhydrous-N-Acetylmuramate  (cytosol)
   Genes: k141_409_2

20. GlcNAc-anhMurNAc tetrapeptide transport in via proton symport (periplasm)
   N-Acetyl-D-glucosamine(anhydrous)N-Acetylmuramyl-tetrapeptide [periplasm] + H+ [periplasm] -> N-Acetyl-D-glucosamine(anhydrous)N-Acetylmuramyl-tetrapeptide [cytosol] + H+ [cytosol]
   Genes: k141_38_49

21. N-Acetyl-D-glucosamine(anhydrous)N-Acetylmuramyl-tetrapeptide amidase
   N-Acetyl-D-glucosamine(anhydrous)N-Acetylmuramyl-tetrapeptide + H2O -> L-alanine-D-glutamate-meso-2,6-diaminoheptanedioate-D-alanine + N-Acetyl-D-glucosamine(anhydrous)N-Acetylmuramic acid  (cytosol)
   Genes: k141_409_2

22. Tetrapeptide L,D-carboxypeptidase
   L-alanine-D-glutamate-meso-2,6-diaminoheptanedioate-D-alanine + H2O -> L-alanine-D-glutamate-meso-2,6-diaminoheptanedioate + D-Alanine  (cytosol)
   Genes: k141_112_36

23. UDP-N-acetylmuramate:L-alanyl-gamma-D-glutamyl-meso-diaminopimelate-D-alanine ligase
   L-alanine-D-glutamate-meso-2,6-diaminoheptanedioate-D-alanine + ATP + UDP-N-acetylmuramate -> ADP + H+ + Phosphate + UDP-N-acetylmuramoyl-L-alanyl-D-gamma-glutamyl-meso-2,6-diaminopimelate-D-alanine  (cytosol)
   Genes: k141_305_29

24. UDP-N-acetylmuramoyl-L-alanyl-D-gamma-glutamyl-meso-2,6-diaminopimelate-D-alanine L,D-carboxypeptidase
   H2O + UDP-N-acetylmuramoyl-L-alanyl-D-gamma-glutamyl-meso-2,6-diaminopimelate-D-alanine -> D-Alanine + UDP-N-acetylmuramoyl-L-alanyl-D-gamma-glutamyl-meso-2,6-diaminopimelate  (cytosol)
   Genes: k141_112_36

25. N-Acetyl-D-glucosamine(anhydrous)N-Acetylmuramyl-tetrapeptide L,D-carboxypeptidase
   N-Acetyl-D-glucosamine(anhydrous)N-Acetylmuramyl-tetrapeptide + H2O -> D-Alanine + N-Acetyl-D-glucosamine(anhydrous)N-Acetylmuramyl-tripeptide  (cytosol)
   Genes: k141_112_36

26. N-Acetyl-D-glucosamine(anhydrous)N-Acetylmuramyl-tetrapeptide beta -1,4-N-acetylglucosaminidase
   N-Acetyl-D-glucosamine(anhydrous)N-Acetylmuramyl-tetrapeptide + H2O -> N-Acetyl-D-glucosamine + 1,6-anhydrous-N-Acetylmuramyl-tetrapeptide  (cytosol)
   Genes: k141_362_25 or k141_51_74

27. Anhydrous-N-Acetylmuramyl-tetrapeptide amidase
   1,6-anhydrous-N-Acetylmuramyl-tetrapeptide + H2O -> L-alanine-D-glutamate-meso-2,6-diaminoheptanedioate-D-alanine + 1,6-anhydrous-N-Acetylmuramate  (cytosol)
   Genes: k141_409_2

28. Anhydrous-N-Acetylmuramyl-tetrapeptide L,D-carboxypeptidase
   1,6-anhydrous-N-Acetylmuramyl-tetrapeptide + H2O -> D-Alanine + 1,6-anhydrous-N-Acetylmuramyl-tripeptide  (cytosol)
   Genes: k141_112_36

29. Murein D,D-endopeptidase (murein4px4p) (periplasm)
   H2O + Two disacharide linked murein units, tetrapeptide corsslinked tetrapeptide (A2pm->D-ala) (middle of chain) -> Two linked disacharide tetrapeptide murein units (uncrosslinked, middle of chain)  (periplasm)
   Genes: k141_389_128 or k141_452_28 or k141_517_56

30. Murein lytic transglycosylase (murein4p4p) (periplasm)
   Two linked disacharide tetrapeptide murein units (uncrosslinked, middle of chain) -> 2 N-Acetyl-D-glucosamine(anhydrous)N-Acetylmuramyl-tetrapeptide  (periplasm)
   Genes: k141_206_2 or k141_517_53 or k141_74_41

31. Murein L,D-endopeptidase (murein3px3p) (periplasm)
   H2O + Two disacharide linked murein units, tripeptide crosslinked tripeptide (A2pm->A2pm) (middle of chain) -> Two linked disacharide tripeptide murein units (uncrosslinked, middle of chain)  (periplasm)
   Genes: k141_419_7 or k141_517_56 or k141_527_44

32. Murein lytic transglycosylase (murein3p3p) (periplasm)
   Two linked disacharide tripeptide murein units (uncrosslinked, middle of chain) -> 2 N-Acetyl-D-glucosamine(anhydrous)N-Acetylmuramyl-tripeptide  (periplasm)
   Genes: k141_206_2 or k141_517_53 or k141_74_41

33. Murein L,D-endopeptidase (murein5px3p) (periplasm)
   H2O + Two disacharide linked murein units, pentapeptide corsslinked tripeptide (A2pm->A2pm) (middle of chain) -> Two linked disacharide pentapeptide and tripeptide murein units (uncrosslinked, middle of chain)  (periplasm)
   Genes: k141_419_7 or k141_517_56 or k141_527_44

34. Murein lytic transglycosylase (murein4p3p) (periplasm)
   Two linked disacharide tetrapeptide and tripeptide murein units (uncrosslinked, middle of chain) -> N-Acetyl-D-glucosamine(anhydrous)N-Acetylmuramyl-tripeptide + N-Acetyl-D-glucosamine(anhydrous)N-Acetylmuramyl-tetrapeptide  (periplasm)
   Genes: k141_206_2 or k141_517_53 or k141_74_41

Subsystem: Murein Recycling